# Ribosome - Ketogulonicigenium vulgare WSH-001
KEGG pathway kvl03010
Organism: Ketogulonicigenium vulgare WSH-001 (Prokaryotes > Bacteria > Alphaproteobacteria > Ketogulonicigenium)
Projected from a reference pathway through KEGG orthologs, so not all of it need apply to this organism.
Class: Genetic Information Processing > Translation

Genes:
  KVU_PAr0001: 16S ribosomal RNA [K01977]
  KVU_r0003: 16S ribosomal RNA [K01977]
  KVU_r0004: 16S ribosomal RNA [K01977]
  KVU_r0007: 16S ribosomal RNA [K01977]
  KVU_r0010: 16S ribosomal RNA [K01977]
  KVU_PAr0002: 23S ribosomal RNA [K01980]
  KVU_r0002: 23S ribosomal RNA [K01980]
  KVU_r0005: 23S ribosomal RNA [K01980]
  KVU_r0008: 23S ribosomal RNA [K01980]
  KVU_r0011: 23S ribosomal RNA [K01980]
  KVU_PAr0003: 5S ribosomal RNA [K01985]
  KVU_r0001: 5S ribosomal RNA [K01985]
  KVU_r0006: 5S ribosomal RNA [K01985]
  KVU_r0009: 5S ribosomal RNA [K01985]
  KVU_r0012: 5S ribosomal RNA [K01985]
  rpsA (KVU_0265): 30S ribosomal protein S1 [K02945]
  rpsC (KVU_2097): 30S ribosomal protein S3 [K02982]
  rpsD (KVU_0447): 30S ribosomal protein S4 [K02986]
  rpsE (KVU_2086): 30S ribosomal protein S5 [K02988]
  rpsF (KVU_0641): 30S ribosomal protein S6 [K02990]
  rpsG (KVU_2107): 30S ribosomal protein S7 [K02992]
  rpsH (KVU_2089): Ribosomal protein S8 [K02994]
  rpsI (KVU_1162): 30S ribosomal protein S9 [K02996]
  rpsJ (KVU_2104): Phosphoenolpyruvate carboxykinase (ATP) [K02946]
  rpsK (KVU_2080): 30S ribosomal protein S11 [K02948]
  rpsL (KVU_2108): 30S ribosomal protein S12 [K02950]
  rpsM (KVU_2081): 30S ribosomal protein [K02952]
  rpsN (KVU_2090): Ribosomal protein S14 [K02954]
  rpsO (KVU_2331): Ribosomal protein S15 [K02956]
  rpsP (KVU_2427): 30S ribosomal protein S16 [K02959]
  rpsQ (KVU_2094): 30S ribosomal protein S17 [K02961]
  rpsR (KVU_0640): Ribosomal protein S18 [K02963]
  rpsS (KVU_2099): 30S ribosomal protein S19 [K02965]
  rpsT (KVU_1917): Formamidopyrimidine-DNA glycosylase, putative [K02968]
  rplA (KVU_2115): 50S ribosomal protein L1 [K02863]
  rplB (KVU_2100): 50S ribosomal protein L2 [K02886]
  rplC (KVU_2103): Ribosomal protein L3 [K02906]
  rplD (KVU_2102): 50S ribosomal protein L4 [K02926]
  rplE (KVU_2091): 50S ribosomal protein L5 [K02931]
  rplF (KVU_2088): 50S ribosomal protein L6 [K02933]
  rplI (KVU_0639): 50S ribosomal protein L9 [K02939]
  rplJ (KVU_2114): 50S ribosomal protein L10 [K02864]
  rplK (KVU_2116): 50S ribosomal protein L11 [K02867]
  rplL (KVU_2113): 50S ribosomal protein L7/L12 [K02935]
  rplM (KVU_1163): 50S ribosomal protein L13 [K02871]
  rplN (KVU_2093): 50S ribosomal protein L14 [K02874]
  rplO (KVU_2084): 50S ribosomal protein L15 [K02876]
  rplP (KVU_2096): 50S ribosomal protein L16 [K02878]
  rplQ (KVU_2078): 50S ribosomal protein L17 [K02879]
  rplR (KVU_2087): 50S ribosomal protein L18 [K02881]
  rplS (KVU_2424): 50S ribosomal protein L19 [K02884]
  rplT (KVU_2553): 50S ribosomal protein L20 [K02887]
  KVU_1449: 50S ribosomal protein L21 [K02888]
  rplV (KVU_2098): 50S ribosomal protein L22 [K02890]
  rplW (KVU_2101): 50S ribosomal protein L23 [K02892]
  rplX (KVU_2092): Ribosomal protein L24 [K02895]
  KVU_0272: 50S ribosomal protein L25 [K02897]
  rpmA (KVU_1448): Ribosomal protein L27 [K02899]
  rpmC (KVU_2095): LSU ribosomal protein L29P [K02904]
  rpmD (KVU_2085): Ribosomal protein L30 [K02907]
  rpmE (KVU_2423): 50S ribosomal protein L31 [K02909]
  rpmF (KVU_0876): Ribosomal protein L32 [K02911]
  rpmG (KVU_1966): 50S ribosomal protein L33 [K02913]
  KVU_2056: ribosomal protein L34 [K02914]
  rpmI (KVU_2552): 50S ribosomal protein L35 [K02916]
